# Degradation of aromatic compounds - Pyrococcus yayanosii
KEGG pathway pya01220
Organism: Pyrococcus yayanosii (Prokaryotes > Archaea > Methanobacteriota > Pyrococcus)
Projected from a reference pathway through KEGG orthologs, so not all of it need apply to this organism.
Class: Pathway map

## Reactions
- Phenol => 4-Hydroxybenzoate. 4-Hydroxybenzoate <=> Phenol + CO2 (R01238, EC 4.1.1.61). Catalysed by flavin prenyltransferase: PYCH_09390.
